# Cardiolipin Biosynthesis CL(12:0/15:0/15:1(11Z)/24:0) (SMP0006033, PW006831)

Organism: Saccharomyces cerevisiae
Category: Metabolite Pathway / Metabolic

## Reactions
1. Hydrogen Ion + Glycerone phosphate + NADPH => NADP + Glycerol 3-phosphate
2. (2E)-Hexadecenoyl-CoA + Glycerol 3-phosphate => Coenzyme A + 1-palmitoylglycerol 3-phosphate; enzyme: Glycerol-3-phosphate O-acyltransferase (GPT2, SCT1)
3. Palmityl-CoA + 1-palmitoylglycerol 3-phosphate => Coenzyme A + PA(12:0/15:0); enzyme: oleoyl-CoA: lysophosphatidate acyltransferase (LOA1, ALE1, TGL4, SLC1, TGL5)
4. Transport: PA(12:0/15:0) [Mitochondrial Outer Membrane] => PA(12:0/15:0) [Inner Membrane]; transporter: Ups1/Mdm35p heterodimer (UPS1, MDM35)
5. Transport: PA(12:0/15:0) [Endoplasmic Reticulum] => PA(12:0/15:0) [Mitochondrial Outer Membrane]; transporter: ERMES COMPLEX (MMM1, MDM12, MDM10, MDM34)
6. Cytidine triphosphate + Hydrogen Ion + PA(12:0/15:0) => CDP-DG(12:0/15:0) + Pyrophosphate; enzyme: Phosphatidate cytidylyltransferase (CDS1, TAM41); EC 2.7.7.41
7. CDP-DG(12:0/15:0) + Glycerol 3-phosphate => Cytidine monophosphate + PGP(16:0/16:0) + Hydrogen Ion; enzyme: CDP-diacylglycerol--glycerol-3-phosphate 3-phosphatidyltransferase (PGS1); EC 2.7.8.5
8. Water + PGP(16:0/16:0) => PG(16:0/16:0) + Phosphate; enzyme: Phosphatidylglycerophosphatase GEP4, mitochondrial (GEP4); EC 3.1.3.27
9. PG(16:0/16:0) + CDP-DG(15:1(11Z)/24:0) => Cytidine monophosphate + CL(12:0/15:0/15:1(11Z)/24:0) + Hydrogen Ion; enzyme: Cardiolipin synthase (CMP-forming) (CRD1); EC 2.7.8.41
10. CL(12:0/15:0/15:1(11Z)/24:0) => CL(12:0/15:0/15:1(11Z)/24:0) (the change is not specified)
11. CL(12:0/15:0/15:1(11Z)/24:0) => 1-MLCL(0:0/16:0/16:0/16:0); enzyme: lipase Cldp1 (CENPK1137D_3078)
12. 1-MLCL(0:0/16:0/16:0/16:0) => 2-MLCL(16:0/16:0/16:0/0:0)
13. 2-MLCL(16:0/16:0/16:0/0:0) => 2-MLCL(16:0/16:0/16:0/0:0) (the change is not specified)
14. 2-MLCL(16:0/16:0/16:0/0:0) => CL(12:0/15:0/15:1(11Z)/24:0); enzyme: transacylase Taz1p (CENPK1137D_1833)

## Proteins
Glycerol-3-phosphate O-acyltransferase 2 (GPT2, P36148); Glycerol-3-phosphate O-acyltransferase 1 (SCT1, P32784); acyl-CoA:lyso-phospholipid acyltransferase (ALE1, Q08548); Probable 1-acyl-sn-glycerol-3-phosphate acyltransferase (SLC1, P33333); Lipase 4 (TGL4, P36165); Lysophosphatidic acid:oleoyl-CoA acyltransferase 1 (LOA1, Q06508); Lipase 5 (TGL5, Q12043); CDP-diacylglycerol--glycerol-3-phosphate 3-phosphatidyltransferase (PGS1, P25578); Phosphatidate cytidylyltransferase, mitochondrial (TAM41, P53230); Phosphatidylglycerophosphatase GEP4, mitochondrial (GEP4, P38812); Protein UPS1, mitochondrial (UPS1, Q05776); Mitochondrial distribution and morphology protein 34 (MDM34, P53083); Phosphatidate cytidylyltransferase (CDS1, P38221); Mitochondrial distribution and morphology protein 35 (MDM35, O60200); Maintenance of mitochondrial morphology protein 1 (MMM1, P41800); Mitochondrial distribution and morphology protein 10 (MDM10, P18409); Mitochondrial distribution and morphology protein 12 (MDM12, Q92328); Cardiolipin synthase (CMP-forming) (CRD1, Q07560); lipase Cldp1 (CENPK1137D_3078, N1P9W4); transacylase Taz1p (CENPK1137D_1833, N1NWI7)

## Metabolites
(2E)-Hexadecenoyl-CoA; 1-MLCL(0:0/16:0/16:0/16:0); 1-palmitoylglycerol 3-phosphate; 2-MLCL(16:0/16:0/16:0/0:0); CDP-DG(12:0/15:0); CDP-DG(15:1(11Z)/24:0); CL(12:0/15:0/15:1(11Z)/24:0); Coenzyme A; Cytidine monophosphate; Cytidine triphosphate; Glycerol 3-phosphate; Glycerone phosphate; Hydrogen Ion; NADP; NADPH; PA(12:0/15:0); PG(16:0/16:0); PGP(16:0/16:0); Palmityl-CoA; Phosphate; Pyrophosphate; Water

## Summary
The biosynthesis of cardiolipin (CL) begins in the endoplasmic reticulum. Glycerone phosphate interacts with an NADPH resulting in the release of NADP and glycerol 3-phosphate. Glycerol 3-phosphate reacts with glycerol-3-phosphate O-acyltransferase resulting in the release of 1-acyl-sn-glycerol 3-phosphate (lysophosphatidic acid or LysoPA). The resulting compound reacts with an acyl-CoA via lysophosphatidate acyltransferase, resulting in the release of a phosphatidic acid (PA or 1,2-diacyl-sn-glycerol 3-phosphate). Phosphatidic acid is transported to the mitochondrial outer membrane. Once in, it gets transported into the mitochondrial inner membrane. The phosphatidic acid reacts with cytidine triphosphate through a phosphatidate cytidyltransferase resulting in the release of a CDP-diacylglycerol (CDP-DG). The resulting compound reacts with a glycerol 3-phosphate through a CDP-diacylglycerol-glycerol-3-phosphate 3-phosphatidyltransferase resulting in the release of cytidine monophosphate and phosphatidylglycerophosphate (PGP). PGP reacts with phosphatidylglycerophosphatase GEP4 resulting in the release of phosphatidylglycerol (PG). PG reacts with a CDP-DG through a cardiolipin synthase resulting in the release of CL and cytidine monophosphate. Cardiolipin remodelling begins with the removal of an acyl chain to form 1-monolysocardiolipin (1-MLCL) via the lipase Cld1p. This is followed by the enzyme Taz1p transferring an acyl chain from a phospholipid (e.g. phosphatidylcholine) to reform cardiolipin.

## References
PMID 8196651, PMID 7961476, PMID 15210723, PMID 7476212, PMID 8789261, PMID 9169874, PMID 11544256, PMID 8196765, PMID 24374639, PMID 7608137, PMID 1332308, PMID 8972579, PMID 8203164